One subsystem of Lactobacillus agilis strain UMNLA1 (Tjmoutinho/Lactobacillus), a genome-scale metabolic model of Ligilactobacillus agilis: 7 reactions and 4 genes.
The model file names no subsystems; reactions are grouped by the subsystem or pathway that their identifiers have in BiGG, VMH, KEGG or MetaCyc, so a group may be only a fragment of its pathway.

1. N6-Acetyl-LL-2,6-diaminoheptanedioate amidohydrolase, EC 3.5.1.47
   H2O + N-acetyl-LL-2,6-diaminopimelate <-> Acetate + LL-2,6-Diaminopimelate  (cytosol)
   Genes: 1601_._14_._peg_._2179

2. LL-2,6-Diaminoheptanedioate 2-epimerase, EC 5.1.1.7
   LL-2,6-Diaminopimelate <-> meso-2,6-Diaminopimelate  (cytosol)
   Genes: 1601_._14_._peg_._294

3. meso-2,6-diaminoheptanedioate carboxy-lyase (L-lysine-forming), EC 4.1.1.20
   H+ + meso-2,6-Diaminopimelate <-> CO2 + L-Lysine  (cytosol)
   Genes: 1601_._14_._peg_._75

4. UDP-N-acetylmuramoyl-L-alanyl-D-glutamate:(L)-meso-2,6-diaminoheptanedioate gamma-ligase (ADP-forming), EC 6.3.2.13
   ATP + meso-2,6-Diaminopimelate + UDP-N-acetylmuramoyl-L-alanyl-D-glutamate -> ADP + Phosphate + H+ + UDP-N-acetylmuramoyl-L-alanyl-D-gamma-glutamyl-meso-2-6-diaminopimelate  (cytosol)

5. UDP-N-acetylmuramoyl-L-alanyl-D-glutamyl-meso-2,6-diaminoheptanedioate:D-alanyl-D-alanine ligase(ADP-forming), EC 6.3.2.10, 6.3.2.15
   ATP + Ala-Ala + UDP-N-acetylmuramoyl-L-alanyl-D-gamma-glutamyl-meso-2-6-diaminopimelate -> ADP + Phosphate + H+ + UDP-N-acetylmuramoyl-L-alanyl-D-glutamyl-6-carboxy-L-lysyl-D-alanyl- D-alanine  (cytosol)

6. rxn03012, EC 3.5.99.-
   L-2-Amino-6-oxopimelate -> H2O + H+ + tetrahydrodipicolinate  (cytosol)

7. Acetyl-CoA:L-2,3,4,5-tetrahydrodipicolinate N2-acetyltransferase, EC 2.3.1.89
   H2O + Acetyl-CoA + tetrahydrodipicolinate <-> CoA + L-2-Acetamido-6-oxopimelate  (cytosol)
   Genes: 1601_._14_._peg_._2180

Genes: 1601_._14_._peg_._2180, 1601_._14_._peg_._294, 1601_._14_._peg_._2179, 1601_._14_._peg_._75

Subsystem: Lysine biosynthesis